One subsystem of AL1 (cdanielmachado/yeast_36_strains), a genome-scale metabolic model of Saccharomyces cerevisiae S288C: 12 reactions and 17 genes.
The model file names no subsystems; reactions are grouped by the subsystem or pathway that their identifiers have in BiGG, VMH, KEGG or MetaCyc, so a group may be only a fragment of its pathway.

1. Glucose 6-phosphate dehydrogenase, EC 1.1.1.363, 1.1.1.49
   D-Glucose 6-phosphate + NADP+ → 6-phospho-D-glucono-1,5-lactone + H+ + NADPH  (cytosol)
   Genes: ZWF1 [YNL241C]

2. 6-phosphogluconolactonase, EC 3.1.1.31
   6-phospho-D-glucono-1,5-lactone + H2O → 6-Phospho-D-gluconate + H+  (cytosol)
   Genes: SOL4 [YGR248W] or SOL1 [YNR034W] or SOL3 [YHR163W] or SOL2 [YCR073W_A]

3. Phosphogluconate dehydrogenase, EC 1.1.1.351, 1.1.1.44
   6-Phospho-D-gluconate + NADP+ → CO2 + NADPH + D-Ribulose 5-phosphate  (cytosol)
   Genes: GND2 [YGR256W] or GND1 [YHR183W]

4. Ribulose 5-phosphate 3-epimerase, EC 5.1.3.1
   D-Ribulose 5-phosphate ⇌ D-Xylulose 5-phosphate  (cytosol)
   Genes: RPE1 [YJL121C]

5. Transketolase, EC 2.2.1.1
   Alpha-D-Ribose 5-phosphate + D-Xylulose 5-phosphate ⇌ Glyceraldehyde 3-phosphate + Sedoheptulose 7-phosphate  (cytosol)
   Genes: TKL2 [YBR117C] or TKL1 [YPR074C]

6. Transaldolase, EC 2.2.1.2
   Glyceraldehyde 3-phosphate + Sedoheptulose 7-phosphate ⇌ D-Erythrose 4-phosphate + D-Fructose 6-phosphate  (cytosol)
   Genes: TAL1 [YLR354C] or NQM1 [YGR043C]

7. Sedoheptulose 1,7-bisphosphate D-glyceraldehyde-3-phosphate-lyase, EC 4.1.2, 4.1.2.13
   Sedoheptulose 1,7-bisphosphate ⇌ Dihydroxyacetone phosphate + D-Erythrose 4-phosphate  (cytosol)
   Genes: FBA1 [YKL060C]

8. Transketolase, EC 2.2.1.1
   D-Erythrose 4-phosphate + D-Xylulose 5-phosphate ⇌ D-Fructose 6-phosphate + Glyceraldehyde 3-phosphate  (cytosol)
   Genes: TKL1 [YPR074C] or TKL2 [YBR117C]

9. Phosphofructokinase (s7p), EC 2.7.1, 2.7.1.11
   ATP + Sedoheptulose 7-phosphate → ADP + H+ + Sedoheptulose 1,7-bisphosphate  (cytosol)
   Genes: PFK1 [YGR240C] and PFK2 [YMR205C]

10. Ribose-5-phosphate isomerase, EC 5.3.1.6
   Alpha-D-Ribose 5-phosphate ⇌ D-Ribulose 5-phosphate  (cytosol)
   Genes: RKI1 [YOR095C]

11. Glucose 6 phosphate dehydrogenase  endoplasmic reticulum, EC 1.1.1.363, 1.1.1.49
   D-Glucose 6-phosphate + NADP+ → 6-phospho-D-glucono-1,5-lactone + H+ + NADPH  (endoplasmic reticulum)

12. Glucose 6 phosphate isomerase, EC 5.1.3.15, 5.3.1.9
   D-Glucose 6-phosphate ⇌ Beta D glucose 6 phosphate  (cytosol)
   Genes: PGI1 [YBR196C]

Genes: FBA1, ZWF1, PGI1, GND2, GND1, PFK1, PFK2, SOL4, SOL1, SOL3, SOL2, RPE1, RKI1, TAL1, NQM1, TKL2, TKL1

Subsystem: Pentose phosphate pathway